One subsystem of metacyc_16_0_correct_with_REVERSE (sthiele/pyasp), a genome-scale metabolic model of an organism or community that the file does not name: 3 reactions.
The model file names no subsystems; reactions are grouped by the subsystem or pathway that their identifiers have in BiGG, VMH, KEGG or MetaCyc, so a group may be only a fragment of its pathway.

1. RXN-8981
   5-aminooctanal: C8H18NO -> gamma-coniceine: C8H16N + H2O: H2O  (CCO-CYTOSOL)

2. rxn12153
   H+: H + gamma-coniceine: C8H16N + NADPH: C21H26N7O17P3 -> coniine: C8H18N + NADP+: C21H25N7O17P3  (CCO-CYTOSOL)

3. RXN-8983
   coniine: C8H18N + S-adenosyl-L-methionine: C15H23N6O5S -> H+: H + methylconiine: C9H20N + S-adenosyl-L-homocysteine: C14H20N6O5S  (CCO-CYTOSOL)

Subsystem: gamma-coniciene and coniine biosynthesis